B_longum_NCC2705 (cumbof/muODE): TCA cycle V (2-oxoglutarate synthase)
Organism: an organism or community that the file does not name
25 reactions and 8 genes.

1. acetyl-CoA:oxaloacetate C-acetyltransferase (thioester-hydrolysing), EC 2.3.3.3, 2.3.3.16, 2.3.3.1
   H2O + Acetyl-CoA + Oxaloacetate => H+ + CoA + Citrate  (cytosol)
   Genes: NC_004307_2_1752

2. citrate hydroxymutase, EC 4.2.1.3
   Citrate <=> Isocitrate  (cytosol)
   Genes: NC_004307_2_240

3. Isocitrate:NADP+ oxidoreductase (decarboxylating), EC 1.1.1.42
   NADP + Isocitrate => CO2 + NADPH + 2-Oxoglutarate  (cytosol)
   Genes: NC_004307_2_358

4. Isocitrate:NADP+ oxidoreductase (decarboxylating), EC 1.1.1.42
   NADP + Isocitrate <=> H+ + NADPH + Oxalosuccinate  (cytosol)
   Genes: NC_004307_2_358

5. oxalosuccinate carboxy-lyase (2-oxoglutarate-forming), EC 1.1.1.42
   H+ + Oxalosuccinate => CO2 + 2-Oxoglutarate  (cytosol)
   Genes: NC_004307_2_358

6. Isocitrate:NADP+ oxidoreductase, EC 1.1.1.42
   NADP + D-threo-Isocitric acid <=> H+ + NADPH + Oxalosuccinate  (cytosol)
   Genes: NC_004307_2_358

7. Isocitrate:NADP+ oxidoreductase, EC 1.1.1.42
   NADP + D-erythro-Isocitric acid <=> H+ + NADPH + Oxalosuccinate  (cytosol)
   Genes: NC_004307_2_358

8. isocitrate hydro-lyase (cis-aconitate-forming), EC 4.2.1.3
   Isocitrate <=> H2O + cis-Aconitate  (cytosol)
   Genes: NC_004307_2_240

9. citrate hydro-lyase (cis-aconitate-forming), EC 4.2.1.3
   Citrate <=> H2O + cis-Aconitate  (cytosol)
   Genes: NC_004307_2_240

10. isocitrate hydro-lyase (cis-aconitate-forming), EC 4.2.1.3
   D-threo-Isocitric acid <=> H2O + cis-Aconitate  (cytosol)
   Genes: NC_004307_2_240

11. isocitrate hydro-lyase (cis-aconitate-forming), EC 4.2.1.3
   D-erythro-Isocitric acid <=> H2O + cis-Aconitate  (cytosol)
   Genes: NC_004307_2_240

12. citrate hydroxymutase, EC 4.2.1.3
   Citrate <=> D-threo-Isocitric acid  (cytosol)
   Genes: NC_004307_2_240

13. Isocitrate:NADP+ oxidoreductase (decarboxylating), EC 1.1.1.42
   NADP + D-threo-Isocitric acid => CO2 + NADPH + 2-Oxoglutarate  (cytosol)
   Genes: NC_004307_2_358

14. citrate hydroxymutase, EC 4.2.1.3
   Citrate <=> D-erythro-Isocitric acid  (cytosol)
   Genes: NC_004307_2_240

15. Isocitrate:NADP+ oxidoreductase (decarboxylating), EC 1.1.1.42
   NADP + D-erythro-Isocitric acid => CO2 + NADPH + 2-Oxoglutarate  (cytosol)
   Genes: NC_004307_2_358

16. (S)-malate hydro-lyase (fumarate-forming), EC 4.2.1.2
   L-Malate <=> H2O + Fumarate  (cytosol)
   Genes: NC_004307_2_1061

17. fumarate reductase, EC 1.3.5.1
   Fumarate + Menaquinol 8 => Succinate + Menaquinone 8  (cytosol)
   Genes: NC_004307_2_220 or NC_004307_2_630

18. Succinate:CoA ligase (ADP-forming), EC 6.2.1.5
   ATP + CoA + Succinate <=> ADP + Phosphate + Succinyl-CoA  (cytosol)
   Genes: NC_004307_2_417 and NC_004307_2_418

19. fumarate reductase complex (i.e. FRD, involved in anaerobic respiration, repressed in aerobic respiration), EC 1.3.5.1
   Succinate + Ubiquinone-8 => Fumarate + Ubiquinol-8  (cytosol)
   Genes: NC_004307_2_220 or NC_004307_2_630

20. fumarate reductase, EC 1.3.5.1
   Fumarate + 2-Demethylmenaquinol 8 => Succinate + 2-Demethylmenaquinone 8  (cytosol)
   Genes: NC_004307_2_220 or NC_004307_2_630

21. Succinic dehydrogenase, EC 1.3.5.1
   Succinate + Ubiquinone-6 => Fumarate + Ubiquinol-6  (cytosol)
   Genes: NC_004307_2_220 or NC_004307_2_630

22. fumarate reductase, EC 1.3.5.1
   Fumarate + Menaquinol6 => Succinate + Menaquinone6  (cytosol)
   Genes: NC_004307_2_220 or NC_004307_2_630

23. succinate dehydrogenase (menaquinol 7:0 proton), EC 1.3.5.1
   Fumarate [cytosol] + mql7 [extracellular space] <=> Succinate [cytosol] + Menaquinone 7 [extracellular space]
   Genes: NC_004307_2_220 or NC_004307_2_630

24. succinate dehydrogenase (methylmenaquinol 7: 0proton), EC 1.3.5.1
   Fumarate [cytosol] + methymenaquinol 7 [extracellular space] => Succinate [cytosol] + methylmenaquinone 7 [extracellular space]
   Genes: NC_004307_2_220 or NC_004307_2_630

25. Itaconate:CoA ligase (ADP-forming), EC 6.2.1.5
   H+ + ATP + CoA + Itaconate <=> ADP + Phosphate + Itaconyl-CoA  (cytosol)
   Genes: NC_004307_2_417 and NC_004307_2_418

Genes: NC_004307_2_358, NC_004307_2_1752, NC_004307_2_417, NC_004307_2_418, NC_004307_2_1061, NC_004307_2_240, NC_004307_2_220, NC_004307_2_630